A KEGG organism pathway
Organism: Zymomonas mobilis subsp. mobilis NCIMB 11163 (Prokaryotes > Bacteria > Alphaproteobacteria > Zymomonas) (part 3 of 5)
Genes are placed on KEGG's reference pathway by orthology. The organism may not use every step.

Reaction sequence 40:
7) Uroporphyrinogen III <=> Coproporphyrinogen III. Uroporphyrinogen III <=> Coproporphyrinogen III + 4 CO2 (R03197, EC 4.1.1.37). Catalysed by uroporphyrinogen decarboxylase: Za10_1178.
8) Coproporphyrinogen III <=> Protoporphyrinogen IX. Coproporphyrinogen III + Oxygen <=> Protoporphyrinogen IX + 2 CO2 + 2 H2O (R03220, EC 1.3.3.3). Catalysed by coproporphyrinogen III oxidase: Za10_0349. Alternatively: Coproporphyrinogen III + 2 S-Adenosyl-L-methionine <=> Protoporphyrinogen IX + 2 CO2 + 2 L-Methionine + 2 5'-Deoxyadenosine (R06895, EC 1.3.98.3). Catalysed by oxygen-independent coproporphyrinogen III oxidase: Za10_1815.
9) Protoporphyrinogen IX <=> Protoporphyrin. Protoporphyrinogen IX + 3 Acceptor <=> Protoporphyrin + 3 Reduced acceptor (R12605, EC 1.3.99.-). Catalysed by protoporphyrinogen IX oxidase: Za10_1179.
10) Protoporphyrin <=> Heme. Protoporphyrin + Fe2+ <=> Heme + 2 H+ (R00310, EC 4.98.1.1). Catalysed by protoporphyrin/coproporphyrin ferrochelatase: Za10_0923.

Reaction sequence 41 (genes listed for only part of it):
1) GTP <=> 2,5-Diamino-6-(5-phospho-D-ribosylamino)pyrimidin-4(3H)-one. GTP + 4 H2O <=> Formate + 2,5-Diamino-6-(5-phospho-D-ribosylamino)pyrimidin-4(3H)-one + 2 Orthophosphate (R00425, EC 3.5.4.25). Catalysed by GTP cyclohydrolase II: Za10_1521; 3,4-dihydroxy 2-butanone 4-phosphate synthase / GTP cyclohydrolase II: Za10_0780.
2) 2,5-Diamino-6-(5-phospho-D-ribosylamino)pyrimidin-4(3H)-one <=> 5-Amino-6-(5'-phosphoribosylamino)uracil. 2,5-Diamino-6-(5-phospho-D-ribosylamino)pyrimidin-4(3H)-one + H2O <=> 5-Amino-6-(5'-phosphoribosylamino)uracil + Ammonia (R03459, EC 3.5.4.26). Catalysed by diaminohydroxyphosphoribosylaminopyrimidine deaminase / 5-amino-6-(5-phosphoribosylamino)uracil reductase: Za10_0778.
3) 5-Amino-6-(5'-phosphoribosylamino)uracil <=> 5-Amino-6-(5'-phospho-D-ribitylamino)uracil. 5-Amino-6-(5'-phospho-D-ribitylamino)uracil + NADP+ <=> 5-Amino-6-(5'-phosphoribosylamino)uracil + NADPH + H+ (R03458, EC 1.1.1.193). Catalysed by diaminohydroxyphosphoribosylaminopyrimidine deaminase / 5-amino-6-(5-phosphoribosylamino)uracil reductase: Za10_0778.
4) 5-Amino-6-(5'-phospho-D-ribitylamino)uracil <=> 5-Amino-6-(1-D-ribitylamino)uracil. Reaction R07280. No gene is listed for this step.
5) New starting compound: D-Ribulose 5-phosphate <=> L-3,4-Dihydroxybutan-2-one 4-phosphate. D-Ribulose 5-phosphate <=> L-3,4-Dihydroxybutan-2-one 4-phosphate + Formate (R07281, EC 4.1.99.12). Catalysed by 3,4-dihydroxy 2-butanone 4-phosphate synthase / GTP cyclohydrolase II: Za10_0780.
6) 5-Amino-6-(1-D-ribitylamino)uracil + L-3,4-Dihydroxybutan-2-one 4-phosphate <=> 6,7-Dimethyl-8-(D-ribityl)lumazine. 5-Amino-6-(1-D-ribitylamino)uracil + L-3,4-Dihydroxybutan-2-one 4-phosphate <=> 6,7-Dimethyl-8-(D-ribityl)lumazine + 2 H2O + Orthophosphate (R04457, EC 2.5.1.78). Catalysed by 6,7-dimethyl-8-ribityllumazine synthase: Za10_0781.
7) 6,7-Dimethyl-8-(D-ribityl)lumazine <=> Riboflavin. 2 6,7-Dimethyl-8-(D-ribityl)lumazine <=> Riboflavin + 5-Amino-6-(1-D-ribitylamino)uracil (R00066, EC 2.5.1.9). Catalysed by riboflavin synthase: Za10_0779.
8) Riboflavin <=> FMN. ATP + Riboflavin <=> ADP + FMN (R00549, EC 2.7.1.26). Catalysed by riboflavin kinase / FMN adenylyltransferase: Za10_0910.
9) FMN <=> FAD. ATP + FMN <=> Diphosphate + FAD (R00161, EC 2.7.7.2). Catalysed by riboflavin kinase / FMN adenylyltransferase: Za10_0910.

Reaction sequence 42 (genes listed for only part of it):
1) D-Glyceraldehyde 3-phosphate + Pyruvate <=> 1-Deoxy-D-xylulose 5-phosphate. Pyruvate + D-Glyceraldehyde 3-phosphate <=> 1-Deoxy-D-xylulose 5-phosphate + CO2 (R05636, EC 2.2.1.7). Catalysed by 1-deoxy-D-xylulose-5-phosphate synthase: Za10_0097, Za10_1616.
2) 1-Deoxy-D-xylulose 5-phosphate <=> 2-C-Methyl-D-erythritol 4-phosphate. 2-C-Methyl-D-erythritol 4-phosphate + NADP+ <=> 1-Deoxy-D-xylulose 5-phosphate + NADPH + H+ (R05688, EC 1.1.1.267). Catalysed by 1-deoxy-D-xylulose-5-phosphate reductoisomerase: Za10_0176.
3) 2-C-Methyl-D-erythritol 4-phosphate <=> 4-(Cytidine 5'-diphospho)-2-C-methyl-D-erythritol. 2-C-Methyl-D-erythritol 4-phosphate + CTP <=> 4-(Cytidine 5'-diphospho)-2-C-methyl-D-erythritol + Diphosphate (R05633, EC 2.7.7.60). Catalysed by 2-C-methyl-D-erythritol 4-phosphate cytidylyltransferase / 2-C-methyl-D-erythritol 2,4-cyclodiphosphate synthase: Za10_0198.
4) 4-(Cytidine 5'-diphospho)-2-C-methyl-D-erythritol <=> 2-Phospho-4-(cytidine 5'-diphospho)-2-C-methyl-D-erythritol. 4-(Cytidine 5'-diphospho)-2-C-methyl-D-erythritol + ATP <=> 2-Phospho-4-(cytidine 5'-diphospho)-2-C-methyl-D-erythritol + ADP (R05634, EC 2.7.1.148). Catalysed by 4-diphosphocytidyl-2-C-methyl-D-erythritol kinase: Za10_0147.
5) 2-Phospho-4-(cytidine 5'-diphospho)-2-C-methyl-D-erythritol <=> 2-C-Methyl-D-erythritol 2,4-cyclodiphosphate. 2-Phospho-4-(cytidine 5'-diphospho)-2-C-methyl-D-erythritol <=> 2-C-Methyl-D-erythritol 2,4-cyclodiphosphate + CMP (R05637, EC 4.6.1.12). Catalysed by 2-C-methyl-D-erythritol 4-phosphate cytidylyltransferase / 2-C-methyl-D-erythritol 2,4-cyclodiphosphate synthase: Za10_0198.
6) 2-C-Methyl-D-erythritol 2,4-cyclodiphosphate <=> 1-Hydroxy-2-methyl-2-butenyl 4-diphosphate. 2-C-Methyl-D-erythritol 2,4-cyclodiphosphate + 2 Reduced ferredoxin <=> 1-Hydroxy-2-methyl-2-butenyl 4-diphosphate + H2O + 2 Oxidized ferredoxin (R08689, EC 1.17.7.1). Catalysed by (E)-4-hydroxy-3-methylbut-2-enyl-diphosphate synthase: Za10_1028. Alternatively: 1-Hydroxy-2-methyl-2-butenyl 4-diphosphate + H2O + Oxidized flavodoxin <=> 2-C-Methyl-D-erythritol 2,4-cyclodiphosphate + Reduced flavodoxin (R10859, EC 1.17.7.3). Catalysed by (E)-4-hydroxy-3-methylbut-2-enyl-diphosphate synthase: Za10_1028.
7) 1-Hydroxy-2-methyl-2-butenyl 4-diphosphate <=> Isopentenyl diphosphate. 1-Hydroxy-2-methyl-2-butenyl 4-diphosphate + 2 Reduced ferredoxin + 2 H+ <=> Isopentenyl diphosphate + 2 Oxidized ferredoxin + H2O (R05884, EC 1.17.7.4). Catalysed by 4-hydroxy-3-methylbut-2-en-1-yl diphosphate reductase: Za10_0417.
8) Isopentenyl diphosphate <=> Dimethylallyl diphosphate. Reaction R01123. No gene is listed for this step.

Reaction sequence 43:
1) L-Glutamine <=> Carbamoyl phosphate. 2 ATP + L-Glutamine + HCO3- + H2O <=> 2 ADP + Orthophosphate + L-Glutamate + Carbamoyl phosphate (R00575, EC 6.3.5.5). Catalysed by carbamoyl-phosphate synthase large subunit: Za10_1599; carbamoyl-phosphate synthase small subunit: Za10_1598.
2) Carbamoyl phosphate <=> N-Carbamoyl-L-aspartate. Carbamoyl phosphate + L-Aspartate <=> Orthophosphate + N-Carbamoyl-L-aspartate (R01397, EC 2.1.3.2). Catalysed by aspartate carbamoyltransferase catalytic subunit: Za10_0492.
3) N-Carbamoyl-L-aspartate <=> (S)-Dihydroorotate. (S)-Dihydroorotate + H2O <=> N-Carbamoyl-L-aspartate (R01993, EC 3.5.2.3). Catalysed by dihydroorotase: Za10_0491, Za10_1530.
4) (S)-Dihydroorotate <=> Orotate. (S)-Dihydroorotate + NAD+ <=> Orotate + H+ + NADH (R01869, EC 1.3.1.14). Catalysed by dihydroorotate dehydrogenase (NAD+) catalytic subunit: Za10_1080.
5) Orotate + 5-Phospho-alpha-D-ribose 1-diphosphate <=> Orotidine 5'-phosphate. Orotidine 5'-phosphate + Diphosphate <=> Orotate + 5-Phospho-alpha-D-ribose 1-diphosphate (R01870, EC 2.4.2.10). Catalysed by orotate phosphoribosyltransferase: Za10_1513.
6) Orotidine 5'-phosphate <=> UMP. Orotidine 5'-phosphate <=> UMP + CO2 (R00965, EC 4.1.1.23). Catalysed by orotidine-5'-phosphate decarboxylase: Za10_0670.

Reaction sequence 44 (genes listed for only part of it):
1) Chorismate <=> 4-Hydroxybenzoate. Reaction R01302. No gene is listed for this step.
2) 4-Hydroxybenzoate + all-trans-Polyprenyl diphosphate <=> 4-Hydroxy-3-polyprenylbenzoate. all-trans-Polyprenyl diphosphate + 4-Hydroxybenzoate <=> 4-Hydroxy-3-polyprenylbenzoate + Diphosphate (R05000, EC 2.5.1.39). Catalysed by 4-hydroxybenzoate polyprenyltransferase: Za10_1769.
3) 4-Hydroxy-3-polyprenylbenzoate <=> 2-Polyprenylphenol. Reaction R04985. No gene is listed for this step.
4) 2-Polyprenylphenol <=> 2-Polyprenyl-6-hydroxyphenol. Reaction R08768. No gene is listed for this step.
5) 2-Polyprenyl-6-hydroxyphenol <=> 2-Polyprenyl-6-methoxyphenol. 2-Polyprenyl-6-hydroxyphenol + S-Adenosyl-L-methionine <=> 2-Polyprenyl-6-methoxyphenol + S-Adenosyl-L-homocysteine (R08769, EC 2.1.1.222). Catalysed by 2-polyprenyl-6-hydroxyphenyl methylase / 3-demethylubiquinone-9 3-methyltransferase: Za10_1563.
6) 2-Polyprenyl-6-methoxyphenol <=> 2-Methoxy-6-all-trans-polyprenyl-1,4-benzoquinol. 2-Polyprenyl-6-methoxyphenol + Oxygen <=> 2-Methoxy-6-all-trans-polyprenyl-1,4-benzoquinol + H2O (R12658, EC 1.14.13.-). Catalysed by 2-octaprenyl-6-methoxyphenol hydroxylase: Za10_1516.
7) 2-Methoxy-6-all-trans-polyprenyl-1,4-benzoquinol <=> 5-Methoxy-2-methyl-3-(all-trans-polyprenyl)benzene-1,4-diol. S-Adenosyl-L-methionine + 2-Methoxy-6-all-trans-polyprenyl-1,4-benzoquinol <=> S-Adenosyl-L-homocysteine + 5-Methoxy-2-methyl-3-(all-trans-polyprenyl)benzene-1,4-diol (R09737, EC 2.1.1.201). Catalysed by demethylmenaquinone methyltransferase / 2-methoxy-6-polyprenyl-1,4-benzoquinol methylase: Za10_0141.
8) 5-Methoxy-2-methyl-3-(all-trans-polyprenyl)benzene-1,4-diol <=> 3-Demethylubiquinol. 5-Methoxy-2-methyl-3-(all-trans-polyprenyl)benzene-1,4-diol + Reduced acceptor + Oxygen <=> 3-Demethylubiquinol + Acceptor + H2O (R12067, EC 1.14.99.60). Catalysed by 3-demethoxyubiquinol 3-hydroxylase: Za10_1549.
9) 3-Demethylubiquinol <=> Ubiquinol. S-Adenosyl-L-methionine + 3-Demethylubiquinol <=> S-Adenosyl-L-homocysteine + Ubiquinol (R12657, EC 2.1.1.64). Catalysed by 2-polyprenyl-6-hydroxyphenyl methylase / 3-demethylubiquinone-9 3-methyltransferase: Za10_1563.

Reaction sequence 45 (genes listed for only part of it):
1) L-Glutamyl-tRNA(Glu) <=> (S)-4-Amino-5-oxopentanoate. Reaction R04109. No gene is listed for this step.
2) (S)-4-Amino-5-oxopentanoate <=> 5-Aminolevulinate. Reaction R02272. No gene is listed for this step.
3) 5-Aminolevulinate <=> Porphobilinogen. Reaction R00036 (Za10_1261), as in step 4 of reaction sequence 40.
4) Porphobilinogen <=> Hydroxymethylbilane. Reaction R00084 (Za10_1240), as in step 5 of reaction sequence 40.
5) Hydroxymethylbilane <=> Uroporphyrinogen III. Reaction R03165 (Za10_1241), as in step 6 of reaction sequence 40.
6) Uroporphyrinogen III <=> Precorrin 2. 2 S-Adenosyl-L-methionine + Uroporphyrinogen III <=> 2 S-Adenosyl-L-homocysteine + Precorrin 2 (R03194, EC 2.1.1.107). Catalysed by uroporphyrin-III C-methyltransferase / precorrin-2 dehydrogenase / sirohydrochlorin ferrochelatase: Za10_1171; uroporphyrin-III C-methyltransferase: Za10_0069.
7) Precorrin 2 <=> Sirohydrochlorin. Precorrin 2 + NAD+ <=> Sirohydrochlorin + NADH + H+ (R03947, EC 1.3.1.76). Catalysed by uroporphyrin-III C-methyltransferase / precorrin-2 dehydrogenase / sirohydrochlorin ferrochelatase: Za10_1171.
8) Sirohydrochlorin <=> Siroheme. Siroheme + 2 H+ <=> Fe2+ + Sirohydrochlorin (R02864, EC 4.99.1.4). Catalysed by uroporphyrin-III C-methyltransferase / precorrin-2 dehydrogenase / sirohydrochlorin ferrochelatase: Za10_1171.

Reaction sequence 46 (genes listed for only part of it):
1) Chorismate <=> 4-Hydroxybenzoate. Reaction R01302. No gene is listed for this step.
2) 4-Hydroxybenzoate + all-trans-Polyprenyl diphosphate <=> 4-Hydroxy-3-polyprenylbenzoate. Reaction R05000 (Za10_1769), as in step 2 of reaction sequence 44.
3) 4-Hydroxy-3-polyprenylbenzoate <=> 2-Polyprenylphenol. Reaction R04985. No gene is listed for this step.
4) 2-Polyprenylphenol <=> 2-Polyprenyl-6-hydroxyphenol. 2-Polyprenylphenol + Prephenate + Acceptor <=> 2-Polyprenyl-6-hydroxyphenol + Phenylpyruvate + CO2 + Reduced acceptor (R13439, EC 1.97.1.15). Catalysed by 2-(all-trans-polyprenyl)phenol 6-hydroxylase (prephenate) UbiU: Za10_1218; 2-(all-trans-polyprenyl)phenol 6-hydroxylase (prephenate) UbiV: Za10_1219.
5) 2-Polyprenyl-6-hydroxyphenol <=> 2-Polyprenyl-6-methoxyphenol. Reaction R08769 (Za10_1563), as in step 5 of reaction sequence 44.
6) 2-Polyprenyl-6-methoxyphenol <=> 2-Methoxy-6-all-trans-polyprenyl-1,4-benzoquinol. 2-Polyprenyl-6-methoxyphenol + Prephenate + Acceptor <=> 2-Methoxy-6-all-trans-polyprenyl-1,4-benzoquinol + Phenylpyruvate + CO2 + Reduced acceptor (R13440, EC 1.97.1.15). Catalysed by 2-(all-trans-polyprenyl)phenol 6-hydroxylase (prephenate) UbiU: Za10_1218; 2-(all-trans-polyprenyl)phenol 6-hydroxylase (prephenate) UbiV: Za10_1219.
7) 2-Methoxy-6-all-trans-polyprenyl-1,4-benzoquinol <=> 5-Methoxy-2-methyl-3-(all-trans-polyprenyl)benzene-1,4-diol. Reaction R09737 (Za10_0141), as in step 7 of reaction sequence 44.
8) 5-Methoxy-2-methyl-3-(all-trans-polyprenyl)benzene-1,4-diol <=> 3-Demethylubiquinol. 5-Methoxy-2-methyl-3-(all-trans-polyprenyl)benzene-1,4-diol + Prephenate + Acceptor <=> 3-Demethylubiquinol + Phenylpyruvate + CO2 + Reduced acceptor (R13441, EC 1.97.1.15). Catalysed by 2-(all-trans-polyprenyl)phenol 6-hydroxylase (prephenate) UbiU: Za10_1218; 2-(all-trans-polyprenyl)phenol 6-hydroxylase (prephenate) UbiV: Za10_1219.
9) 3-Demethylubiquinol <=> Ubiquinol. Reaction R12657 (Za10_1563), as in step 9 of reaction sequence 44.

Reaction sequence 47 (genes listed for only part of it):
1) Sulfur-carrier protein <=> Adenylyl-[sulfur-carrier protein]. Reaction R07459. No gene is listed for this step.
2) Adenylyl-[sulfur-carrier protein] <=> Thiocarboxy-[sulfur-carrier protein]. Reaction R07461. No gene is listed for this step.
3) New starting compound: L-Tyrosine <=> Iminoglycine. Reaction R10246. No gene is listed for this step.
4) 1-Deoxy-D-xylulose 5-phosphate + Iminoglycine + Thiocarboxy-[sulfur-carrier protein] <=> 2-[(2R,5Z)-2-Carboxy-4-methylthiazol-5(2H)-ylidene]ethyl phosphate. 1-Deoxy-D-xylulose 5-phosphate + Iminoglycine + Thiocarboxy-[sulfur-carrier protein] <=> 2-[(2R,5Z)-2-Carboxy-4-methylthiazol-5(2H)-ylidene]ethyl phosphate + Sulfur-carrier protein + 2 H2O (R10247, EC 2.8.1.10). Catalysed by thiazole synthase: Za10_0536.
5) 2-[(2R,5Z)-2-Carboxy-4-methylthiazol-5(2H)-ylidene]ethyl phosphate <=> 2-(2-Carboxy-4-methylthiazol-5-yl)ethyl phosphate. Reaction R09977. No gene is listed for this step.
6) New starting compound: Aminoimidazole ribotide <=> 4-Amino-2-methyl-5-(phosphooxymethyl)pyrimidine. Aminoimidazole ribotide + S-Adenosyl-L-methionine <=> 4-Amino-2-methyl-5-(phosphooxymethyl)pyrimidine + 5'-Deoxyadenosine + L-Methionine + Formate + CO (R03472, EC 4.1.99.17). Catalysed by phosphomethylpyrimidine synthase: Za10_1037.
7) 4-Amino-2-methyl-5-(phosphooxymethyl)pyrimidine <=> 4-Amino-5-hydroxymethyl-2-methylpyrimidine diphosphate. ATP + 4-Amino-2-methyl-5-(phosphooxymethyl)pyrimidine <=> ADP + 4-Amino-5-hydroxymethyl-2-methylpyrimidine diphosphate (R04509, EC 2.7.4.7). Catalysed by hydroxymethylpyrimidine/phosphomethylpyrimidine kinase: Za10_0302.
8) 4-Amino-5-hydroxymethyl-2-methylpyrimidine diphosphate + 2-(2-Carboxy-4-methylthiazol-5-yl)ethyl phosphate <=> Thiamin monophosphate. 4-Amino-5-hydroxymethyl-2-methylpyrimidine diphosphate + 2-(2-Carboxy-4-methylthiazol-5-yl)ethyl phosphate <=> Thiamin monophosphate + Diphosphate + CO2 (R10712, EC 2.5.1.3). Catalysed by thiamine-phosphate pyrophosphorylase: Za10_0901, Za10_1763.
9) Thiamin monophosphate <=> Thiamin diphosphate. ATP + Thiamin monophosphate <=> ADP + Thiamin diphosphate (R00617, EC 2.7.4.16). Catalysed by thiamine-monophosphate kinase: Za10_1653.

Reaction sequence 48 (genes listed for only part of it):
1) D-Erythrose 4-phosphate <=> 4-Phospho-D-erythronate. Reaction R01825. No gene is listed for this step.
2) 4-Phospho-D-erythronate <=> 2-Oxo-3-hydroxy-4-phosphobutanoate. Reaction R04210. No gene is listed for this step.
3) 2-Oxo-3-hydroxy-4-phosphobutanoate <=> O-Phospho-4-hydroxy-L-threonine. O-Phospho-4-hydroxy-L-threonine + 2-Oxoglutarate <=> 2-Oxo-3-hydroxy-4-phosphobutanoate + L-Glutamate (R05085, EC 2.6.1.52). Catalysed by phosphoserine aminotransferase: Za10_1535.
4) O-Phospho-4-hydroxy-L-threonine <=> 2-Amino-3-oxo-4-phosphonooxybutyrate. O-Phospho-4-hydroxy-L-threonine + NAD+ <=> 2-Amino-3-oxo-4-phosphonooxybutyrate + NADH + H+ (R05681, EC 1.1.1.262). Catalysed by 4-hydroxythreonine-4-phosphate dehydrogenase: Za10_0038.
5) 2-Amino-3-oxo-4-phosphonooxybutyrate <=> 3-Amino-2-oxopropyl phosphate. 2-Amino-3-oxo-4-phosphonooxybutyrate <=> 3-Amino-2-oxopropyl phosphate + CO2 (R07406, EC 1.1.1.262). Catalysed by 4-hydroxythreonine-4-phosphate dehydrogenase: Za10_0038.
6) 3-Amino-2-oxopropyl phosphate <=> Pyridoxine phosphate. 3-Amino-2-oxopropyl phosphate + 1-Deoxy-D-xylulose 5-phosphate <=> Pyridoxine phosphate + Orthophosphate + 2 H2O (R05838, EC 2.6.99.2). Catalysed by pyridoxine 5-phosphate synthase: Za10_1512.
7) Pyridoxine phosphate <=> Pyridoxal phosphate. Pyridoxine phosphate + Oxygen <=> Hydrogen peroxide + Pyridoxal phosphate (R00278, EC 1.4.3.5). Catalysed by pyridoxamine 5'-phosphate oxidase: Za10_0440.

Reaction sequence 49 (genes listed for only part of it):
1) IMP <=> Xanthosine 5'-phosphate. IMP + NAD+ + H2O <=> Xanthosine 5'-phosphate + NADH + H+ (R01130, EC 1.1.1.205). Catalysed by IMP dehydrogenase: Za10_0030.
2) Xanthosine 5'-phosphate <=> GMP. ATP + Xanthosine 5'-phosphate + Ammonia <=> AMP + Diphosphate + GMP (R01230, EC 6.3.5.2). Catalysed by GMP synthase (glutamine-hydrolysing): Za10_0073, Za10_1383. Alternatively: ATP + Xanthosine 5'-phosphate + L-Glutamine + H2O <=> AMP + Diphosphate + GMP + L-Glutamate (R01231, EC 6.3.5.2). Catalysed by GMP synthase (glutamine-hydrolysing): Za10_0073, Za10_1383.
3) GMP <=> GDP. ATP + GMP <=> ADP + GDP (R00332, EC 2.7.4.8). Catalysed by guanylate kinase: Za10_0813.
4) GDP <=> GTP. Reaction R00330. No gene is listed for this step.

Reaction sequence 50 (genes listed for only part of it):
1) ADP <=> dADP. dADP + Thioredoxin disulfide + H2O <=> Thioredoxin + ADP (R02017, EC 1.17.4.1). Catalysed by ribonucleoside-diphosphate reductase alpha chain: Za10_0271; ribonucleoside-diphosphate reductase beta chain: Za10_0804.
2) dADP <=> dATP. Reaction R01137. No gene is listed for this step.
3) New starting compound: GDP <=> dGDP. dGDP + Thioredoxin disulfide + H2O <=> GDP + Thioredoxin (R02019, EC 1.17.4.1). Catalysed by ribonucleoside-diphosphate reductase alpha chain: Za10_0271; ribonucleoside-diphosphate reductase beta chain: Za10_0804.
4) dGDP <=> dGTP. Reaction R01857. No gene is listed for this step.
5) New starting compound: CDP <=> dCDP. dCDP + Thioredoxin disulfide + H2O <=> Thioredoxin + CDP (R02024, EC 1.17.4.1). Catalysed by ribonucleoside-diphosphate reductase alpha chain: Za10_0271; ribonucleoside-diphosphate reductase beta chain: Za10_0804.
6) dCDP <=> dCTP. Reaction R02326. No gene is listed for this step.
7) New starting compound: UDP <=> dUDP. dUDP + Thioredoxin disulfide + H2O <=> Thioredoxin + UDP (R02018, EC 1.17.4.1). Catalysed by ribonucleoside-diphosphate reductase alpha chain: Za10_0271; ribonucleoside-diphosphate reductase beta chain: Za10_0804.
8) dUDP <=> dUTP. Reaction R02331. No gene is listed for this step.

Reaction sequence 51 (genes listed for only part of it):
1) UDP <=> dUDP. Reaction R02018 (Za10_0271, Za10_0804), as in step 7 of reaction sequence 50.
2) dUDP <=> dUTP. Reaction R02331. No gene is listed for this step.
3) dUTP <=> dUMP. dUTP + H2O <=> dUMP + Diphosphate (R02100, EC 3.6.1.23). Catalysed by dUTP diphosphatase: Za10_0138.
4) dUMP <=> dTMP. dUMP + 5,10-Methylenetetrahydrofolate <=> Dihydrofolate + dTMP (R02101, EC 2.1.1.45). Catalysed by thymidylate synthase: Za10_1469.
5) dTMP <=> dTDP. ATP + dTMP <=> ADP + dTDP (R02094, EC 2.7.4.9). Catalysed by dTMP kinase: Za10_0228.
6) dTDP <=> dTTP. Reaction R02093. No gene is listed for this step.

Reaction sequence 52 (genes listed for only part of it):
1) AMP <=> IMP. Reaction R00181. No gene is listed for this step.
2) IMP <=> Inosine. IMP + H2O <=> Inosine + Orthophosphate (R01126, EC 3.1.3.5). Catalysed by 5'/3'-nucleotidase: Za10_0317.
3) From the substrate of step 1: AMP <=> Adenosine. AMP + H2O <=> Adenosine + Orthophosphate (R00183, EC 3.1.3.5). Catalysed by 5'/3'-nucleotidase: Za10_0317.
4) Adenosine <=> Inosine. Adenosine + H2O <=> Inosine + Ammonia (R01560, EC 3.5.4.4). Catalysed by adenosine deaminase: Za10_0611; purine-nucleoside/S-methyl-5'-thioadenosine phosphorylase / adenosine deaminase: Za10_1497.
5) Inosine <=> Hypoxanthine. Inosine + Orthophosphate <=> Hypoxanthine + alpha-D-Ribose 1-phosphate (R01863, EC 2.4.2.1). Catalysed by purine-nucleoside/S-methyl-5'-thioadenosine phosphorylase / adenosine deaminase: Za10_1497.
6) Hypoxanthine <=> Xanthine. Reaction R01768 or R01769. No gene is listed for this step.
7) Xanthine <=> Urate. Reaction R02103 or R02107. No gene is listed for this step.

Reaction sequence 53:
1) Chorismate <=> Prephenate. Reaction R01715 (Za10_0692), as in step 1 of reaction sequence 25.
2) Prephenate <=> 3-(4-Hydroxyphenyl)pyruvate. Prephenate + NAD+ <=> 3-(4-Hydroxyphenyl)pyruvate + CO2 + NADH + H+ (R01728, EC 1.3.1.12). Catalysed by cyclohexadieny/prephenate dehydrogenase: Za10_0826.
3) 3-(4-Hydroxyphenyl)pyruvate <=> L-Tyrosine. L-Tyrosine + 2-Oxoglutarate <=> 3-(4-Hydroxyphenyl)pyruvate + L-Glutamate (R00734, EC 2.6.1.1, 2.6.1.57, 2.6.1.9). Catalysed by aspartate aminotransferase: Za10_0896; histidinol-phosphate aminotransferase: Za10_0693, Za10_0825, Za10_1175; aromatic-amino-acid transaminase: Za10_0361.

Reaction sequence 54 (genes listed for only part of it):
1) IMP <=> N6-(1,2-Dicarboxyethyl)-AMP. GTP + IMP + L-Aspartate <=> GDP + Orthophosphate + N6-(1,2-Dicarboxyethyl)-AMP (R01135, EC 6.3.4.4). Catalysed by adenylosuccinate synthase: Za10_1532.
2) N6-(1,2-Dicarboxyethyl)-AMP <=> AMP. N6-(1,2-Dicarboxyethyl)-AMP <=> Fumarate + AMP (R01083, EC 4.3.2.2). Catalysed by adenylosuccinate lyase: Za10_0604.
3) AMP <=> ADP. ATP + AMP <=> 2 ADP (R00127, EC 2.7.4.3). Catalysed by adenylate kinase: Za10_0715.
4) ADP <=> ATP. Reaction R00331. No gene is listed for this step.

Reaction sequence 55 (genes listed for only part of it):
1) UMP <=> UDP. ATP + UMP <=> ADP + UDP (R00158, EC 2.7.4.22). Catalysed by uridylate kinase: Za10_0172.
2) UDP <=> UTP. Reaction R00156. No gene is listed for this step.
3) UTP <=> CTP. ATP + UTP + Ammonia <=> ADP + Orthophosphate + CTP (R00571, EC 6.3.4.2). Catalysed by CTP synthase: Za10_0789. Alternatively: ATP + UTP + L-Glutamine + H2O <=> ADP + Orthophosphate + CTP + L-Glutamate (R00573, EC 6.3.4.2). Catalysed by CTP synthase: Za10_0789.
4) CTP <=> CDP. Reaction R00570. No gene is listed for this step.

Reaction sequence 56 (genes listed for only part of it):
1) D-Ribulose 5-phosphate <=> D-Arabinose 5-phosphate. D-Arabinose 5-phosphate <=> D-Ribulose 5-phosphate (R01530, EC 5.3.1.13). Catalysed by arabinose-5-phosphate isomerase: Za10_1674.
2) D-Arabinose 5-phosphate <=> 3-Deoxy-D-manno-octulosonate 8-phosphate. 3-Deoxy-D-manno-octulosonate 8-phosphate + Orthophosphate <=> Phosphoenolpyruvate + D-Arabinose 5-phosphate + H2O (R03254, EC 2.5.1.55). Catalysed by 2-dehydro-3-deoxyphosphooctonate aldolase (KDO 8-P synthase): Za10_1712.
3) 3-Deoxy-D-manno-octulosonate 8-phosphate <=> 3-Deoxy-D-manno-octulosonate. Reaction R03350. No gene is listed for this step.
4) 3-Deoxy-D-manno-octulosonate <=> CMP-3-deoxy-D-manno-octulosonate. CTP + 3-Deoxy-D-manno-octulosonate <=> Diphosphate + CMP-3-deoxy-D-manno-octulosonate (R03351, EC 2.7.7.38). Catalysed by 3-deoxy-manno-octulosonate cytidylyltransferase (CMP-KDO synthetase): Za10_1711.

Reaction sequence 57 (genes listed for only part of it):
1) L-Valine <=> 3-Methyl-2-oxobutanoic acid. Reaction R01214 (Za10_0386, Za10_1084), as in step 5 of reaction sequence 2.
2) 3-Methyl-2-oxobutanoic acid <=> 2-Dehydropantoate. 5,10-Methylenetetrahydrofolate + 3-Methyl-2-oxobutanoic acid + H2O <=> Tetrahydrofolate + 2-Dehydropantoate (R01226, EC 2.1.2.11). Catalysed by 3-methyl-2-oxobutanoate hydroxymethyltransferase: Za10_1199.
3) 2-Dehydropantoate <=> (R)-Pantoate. Reaction R02472. No gene is listed for this step.
4) New starting compound: L-Aspartate <=> beta-Alanine. Reaction R00489. No gene is listed for this step.
5) (R)-Pantoate + beta-Alanine <=> Pantothenate. ATP + (R)-Pantoate + beta-Alanine <=> AMP + Diphosphate + Pantothenate (R02473, EC 6.3.2.1). Catalysed by pantoate--beta-alanine ligase: Za10_1198.

Reaction sequence 58 (genes listed for only part of it):
1) Pyruvate <=> (R)-2-Methylmalate. Reaction R07399. No gene is listed for this step.
2) (R)-2-Methylmalate <=> 2-Methylmaleate. (R)-2-Methylmalate <=> 2-Methylmaleate + H2O (R03896, EC 4.2.1.35). Catalysed by 3-isopropylmalate/(R)-2-methylmalate dehydratase large subunit: Za10_1094; 3-isopropylmalate/(R)-2-methylmalate dehydratase small subunit: Za10_1093.
3) 2-Methylmaleate <=> D-erythro-3-Methylmalate. 2-Methylmaleate + H2O <=> D-erythro-3-Methylmalate (R03898, EC 4.2.1.35). Catalysed by 3-isopropylmalate/(R)-2-methylmalate dehydratase large subunit: Za10_1094; 3-isopropylmalate/(R)-2-methylmalate dehydratase small subunit: Za10_1093.
4) D-erythro-3-Methylmalate <=> 2-Oxobutanoate. 2-Oxobutanoate + CO2 + NADH + H+ <=> D-erythro-3-Methylmalate + NAD+ (R00994, EC 1.1.1.85). Catalysed by 3-isopropylmalate dehydrogenase: Za10_0589.

Reaction sequence 59 (genes listed for only part of it):
1) L-Arginine <=> N2-Succinyl-L-arginine. Succinyl-CoA + L-Arginine <=> CoA + N2-Succinyl-L-arginine (R00832, EC 2.3.1.109). Catalysed by arginine N-succinyltransferase: Za10_0609.
2) N2-Succinyl-L-arginine <=> N2-Succinyl-L-ornithine. N2-Succinyl-L-arginine + 2 H2O <=> N2-Succinyl-L-ornithine + CO2 + 2 Ammonia (R04189, EC 3.5.3.23). Catalysed by succinylarginine dihydrolase: Za10_0156.
3) N2-Succinyl-L-ornithine <=> N-Succinyl-L-glutamate 5-semialdehyde. Reaction R04217. No gene is listed for this step.
4) N-Succinyl-L-glutamate 5-semialdehyde <=> N-Succinyl-L-glutamate. N-Succinyl-L-glutamate 5-semialdehyde + NAD+ + H2O <=> N-Succinyl-L-glutamate + NADH + H+ (R05049, EC 1.2.1.71). Catalysed by succinylglutamic semialdehyde dehydrogenase: Za10_0068.
5) N-Succinyl-L-glutamate <=> L-Glutamate. Reaction R00411. No gene is listed for this step.

Reaction sequence 60 (genes listed for only part of it):
1) GMP <=> Guanosine. GMP + H2O <=> Guanosine + Orthophosphate (R01227, EC 3.1.3.5). Catalysed by 5'/3'-nucleotidase: Za10_0317.
2) Guanosine <=> Guanine. Guanosine + Orthophosphate <=> Guanine + alpha-D-Ribose 1-phosphate (R02147, EC 2.4.2.1). Catalysed by purine-nucleoside/S-methyl-5'-thioadenosine phosphorylase / adenosine deaminase: Za10_1497.
3) Guanine <=> Xanthine. Guanine + H2O <=> Xanthine + Ammonia (R01676, EC 3.5.4.3). Catalysed by guanine deaminase: Za10_0359.
4) Xanthine <=> Urate. Reaction R02103 or R02107. No gene is listed for this step.

Reaction sequence 61 (genes listed for only part of it):
1) 5-(2-Hydroxyethyl)-4-methylthiazole <=> 4-Methyl-5-(2-phosphooxyethyl)thiazole. Reaction R04448. No gene is listed for this step.
2) New starting compound: 4-Amino-5-hydroxymethyl-2-methylpyrimidine <=> 4-Amino-2-methyl-5-(phosphooxymethyl)pyrimidine. ATP + 4-Amino-5-hydroxymethyl-2-methylpyrimidine <=> ADP + 4-Amino-2-methyl-5-(phosphooxymethyl)pyrimidine (R03471, EC 2.7.1.49). Catalysed by hydroxymethylpyrimidine/phosphomethylpyrimidine kinase: Za10_0302.
3) 4-Amino-2-methyl-5-(phosphooxymethyl)pyrimidine <=> 4-Amino-5-hydroxymethyl-2-methylpyrimidine diphosphate. Reaction R04509 (Za10_0302), as in step 7 of reaction sequence 47.
4) 4-Amino-5-hydroxymethyl-2-methylpyrimidine diphosphate + 4-Methyl-5-(2-phosphooxyethyl)thiazole <=> Thiamin monophosphate. 4-Amino-5-hydroxymethyl-2-methylpyrimidine diphosphate + 4-Methyl-5-(2-phosphooxyethyl)thiazole <=> Diphosphate + Thiamin monophosphate (R03223, EC 2.5.1.3). Catalysed by thiamine-phosphate pyrophosphorylase: Za10_0901, Za10_1763.

Reaction sequence 62 (genes listed for only part of it):
1) D-Fructose 6-phosphate <=> D-Mannose 6-phosphate. Reaction R00772. No gene is listed for this step.
2) D-Mannose 6-phosphate <=> D-Mannose 1-phosphate (R01818, EC 5.4.2.8). Catalysed by phosphomannomutase: Za10_0898.
3) D-Mannose 1-phosphate <=> GDP-mannose. GTP + D-Mannose 1-phosphate <=> Diphosphate + GDP-mannose (R00885, EC 2.7.7.13). Catalysed by mannose-1-phosphate guanylyltransferase: Za10_0098.
4) GDP-mannose <=> GDP-4-dehydro-6-deoxy-D-mannose. Reaction R00888 (Za10_0100), as in step 1 of reaction sequence 30.
5) GDP-4-dehydro-6-deoxy-D-mannose <=> GDP-4-amino-4,6-dideoxy-alpha-D-mannose. Reaction R10460. No gene is listed for this step.

Reaction sequence 63 (genes listed for only part of it):
1) Dimethylallyl diphosphate + Isopentenyl diphosphate <=> Geranyl diphosphate. Dimethylallyl diphosphate + Isopentenyl diphosphate <=> Diphosphate + Geranyl diphosphate (R01658, EC 2.5.1.1). Catalysed by farnesyl diphosphate synthase: Za10_0436.
2) Geranyl diphosphate + Isopentenyl diphosphate <=> trans,trans-Farnesyl diphosphate. Geranyl diphosphate + Isopentenyl diphosphate <=> Diphosphate + trans,trans-Farnesyl diphosphate (R02003, EC 2.5.1.10). Catalysed by farnesyl diphosphate synthase: Za10_0436.
3) trans,trans-Farnesyl diphosphate + Isopentenyl diphosphate <=> Geranylgeranyl diphosphate. Reaction R02061. No gene is listed for this step.

Reaction sequence 64 (genes listed for only part of it):
1) L-Methionine <=> S-Adenosyl-L-methionine. Orthophosphate + Diphosphate + S-Adenosyl-L-methionine <=> ATP + L-Methionine + H2O (R00177, EC 2.5.1.6). Catalysed by S-adenosylmethionine synthetase: Za10_0947.
2) S-Adenosyl-L-methionine <=> S-Adenosyl-L-homocysteine. Reaction R04858. No gene is listed for this step.
3) S-Adenosyl-L-homocysteine <=> L-Homocysteine. S-Adenosyl-L-homocysteine + H2O <=> Adenosine + L-Homocysteine (R00192, EC 3.13.2.1). Catalysed by adenosylhomocysteinase: Za10_1027.
4) L-Serine + L-Homocysteine <=> L-Cystathionine. Reaction R01290. No gene is listed for this step.

Reaction sequence 65 (genes listed for only part of it):
1) alpha-D-Glucose <=> alpha-D-Glucose 6-phosphate. ATP + alpha-D-Glucose <=> ADP + alpha-D-Glucose 6-phosphate (R01786, EC 2.7.1.2). Catalysed by glucokinase: Za10_0871.
2) alpha-D-Glucose 6-phosphate <=> D-Glucose 1-phosphate. Reaction R00959. No gene is listed for this step.
3) D-Glucose 1-phosphate <=> UDP-glucose. UTP + D-Glucose 1-phosphate <=> Diphosphate + UDP-glucose (R00289, EC 2.7.7.9). Catalysed by UTP--glucose-1-phosphate uridylyltransferase: Za10_1459.

Reaction sequence 66 (genes listed for only part of it):
1) 1,6-Anhydro-N-acetyl-beta-muramate <=> N-Acetylmuramic acid 6-phosphate. ATP + 1,6-Anhydro-N-acetyl-beta-muramate + H2O <=> ADP + N-Acetylmuramic acid 6-phosphate (R12755, EC 2.7.1.170). Catalysed by anhydro-N-acetylmuramic acid kinase: Za10_1574.
2) N-Acetylmuramic acid 6-phosphate <=> N-Acetylmuramate. Reaction R11785. No gene is listed for this step.
3) N-Acetylmuramate <=> N-Acetylmuramic acid alpha-1-phosphate. Reaction R11024. No gene is listed for this step.

This pathway is Metabolic pathways - Zymomonas mobilis subsp. mobilis NCIMB 11163.
KEGG pathway zmn01100
